2775506928_genes (wtscott31/megasphaera-mjr8396c-gem): poly(ribitol phosphate) wall teichoic acid biosynthesis II (S. aureus)
Organism: Megasphaera sp. MJR8396C
5 reactions and 6 genes.

1. ATP phosphohydrolase (protein-secreting) (rxn00062_c0), EC 7.1.2.2
   H2O + ATP → Phosphate + H+ + ADP  (cytosol)
   Genes: 2776382210 or 2776381581 or 2776382163 or 2776383005

2. UDP-N-acetyl-D-glucosamine 2-epimerase (rxn00292_c0), EC 5.1.3.14
   H2O + UDP-N-acetylglucosamine → UDP + N-Acetyl-D-mannosamine  (cytosol)

3. UDP-N-acetyl-D-glucosamine 2-epimerase (rxn00297_c0), EC 5.1.3.14
   UDP-N-acetylglucosamine ⇌ UDP-N-acetyl-D-mannosamine  (cytosol)
   Genes: 2776382203

4. N-acetyl-D-mannosamine N-acetylmannosaminohydrolase (rxn01953_c0), EC 5.1.3.14
   H2O + UDP-N-acetyl-D-mannosamine → UDP + N-Acetyl-D-mannosamine  (cytosol)
   Genes: 2776382203

5. UDP-N-acetyl-D-glucosamine:undecaprenyl-phosphate N-acetyl-D-glucosamine phosphotransferase (rxn08040_c0), EC 2.7.8.33
   UDP-N-acetylglucosamine + Undecaprenylphosphate ⇌ UMP + Undecaprenyl diphospho N-acetyl-glucosamine  (cytosol)
   Genes: 2776382202